Path2Models BMID000000142686: Glycine, serine and threonine metabolism
Organism: Chlamydia trachomatis L2b/Ams5
10 reactions and 15 genes.
The model assigns no subsystems; reactions are grouped by the KEGG pathway of their KEGG reaction, so a group may be only a fragment of its pathway. Arrows are two-way because the pipeline did not curate directions.

reaction | equation | compartment | EC | gene rule | PMID
2-Phospho-D-glycerate 2,3-phosphomutase | 3-phospho-D-glycerate ⇌ 2-phospho-D-glycerate | intracellular | 5.4.2.1, 5.4.2.4 | L2BAMS5_00763 or MetaCyc_GJU4_763_MONOMER | -
ATP:L-aspartate 4-phosphotransferase | ATP + L-aspartate(1-) ⇌ 4-phosphonato-L-aspartic acid(2-) + ADP | intracellular | 2.7.2.4 | L2BAMS5_00376 or MetaCyc_GJU4_383_MONOMER or MetaCyc_GJU4_713_MONOMER | -
L-Aspartate-4-semialdehyde:NADP+ oxidoreductase (phosphorylating) | H(+) + 4-phosphonato-L-aspartic acid(2-) + NADPH ⇌ L-aspartate 4-semialdehyde + NADP(+) + phosphate | intracellular | 1.2.1.11 | L2BAMS5_00377 or MetaCyc_GJU4_384_MONOMER | -
L-homoserine:NADP+ oxidoreductase | H(+) + L-aspartate 4-semialdehyde + NADPH ⇌ L-homoserine zwitterion + NADP(+) | intracellular | 1.1.1.3 | MetaCyc_GJU4_383_MONOMER | -
dihydrolipoylprotein:NAD+ oxidoreductase | H(+) + NADH(2-) + lipoylprotein ⇌ dihydrolipoylprotein + NAD(+) | intracellular | 1.8.1.4 | L2BAMS5_00585 | -
S-aminomethyldihydrolipoylprotein:(6S)-tetrahydrofolate aminomethyltransferase (ammonia-forming) | NH4(+) + dihydrolipoylprotein + (6R)-5,10-methylenetetrahydrofolate ⇌ (6S)-5,6,7,8-tetrahydrofolate + S(8)-aminomethyldihydrolipoylprotein | intracellular | 2.1.2.10 | L2BAMS5_00451 | -
5,10-Methylenetetrahydrofolate:glycine hydroxymethyltransferase | (6R)-5,10-methylenetetrahydrofolate + H2O + glycine ⇌ L-serine + (6S)-5,6,7,8-tetrahydrofolate | intracellular | 2.1.2.1 | L2BAMS5_00451 or MetaCyc_GJU4_458_MONOMER | -
CDP-diacylglycerol:L-serine 3-phosphatidyltransferase | H(+) + CMP + 3-sn-phosphatidyl-L-serine ⇌ a CDP-diacylglycerol + L-serine | intracellular | 2.7.8.8 | L2BAMS5_00880 or MetaCyc_GJU4_879_MONOMER | -
L-serine hydro-lyase [adding 1-C-(indol-3-yl)glycerol 3-phosphate; L-tryptophan and glyceraldehyde-3-phosphate-forming] | H2O + D-glyceraldehyde 3-phosphate + L-tryptophan zwitterion ⇌ L-serine + (1S,2R)-1-C-(indol-3-yl)glycerol 3-phosphate(2-) | intracellular | 4.2.1.20 | L2BAMS5_00171 or L2BAMS5_00172 or MetaCyc_GJU4_176_MONOMER | -
L-Serine:glyoxylate aminotransferase | L-serine + glyoxylate ⇌ glycine + 3-hydroxypyruvate | intracellular | 2.6.1.45 | L2BAMS5_00451 | -

Genes: L2BAMS5_00763, MetaCyc_GJU4_763_MONOMER, L2BAMS5_00376, MetaCyc_GJU4_383_MONOMER, MetaCyc_GJU4_713_MONOMER, L2BAMS5_00451, MetaCyc_GJU4_458_MONOMER, L2BAMS5_00377, MetaCyc_GJU4_384_MONOMER, L2BAMS5_00585, L2BAMS5_00880, MetaCyc_GJU4_879_MONOMER, L2BAMS5_00171, L2BAMS5_00172, MetaCyc_GJU4_176_MONOMER